One subsystem of input (galaxyproject/tools-iuc), a genome-scale metabolic model of an organism or community that the file does not name: 14 reactions and 7 genes.
The model file names no subsystems; reactions are grouped by the subsystem or pathway that their identifiers have in BiGG, VMH, KEGG or MetaCyc, so a group may be only a fragment of its pathway.

- Citrate <-> Isocitrate in the cytosol. citrate hydroxymutase (EC 4.2.1.3), encoded by sp_P25516_ACNA_ECOLI or sp_P36683_ACNB_ECOLI. KEGG R01324; MetaNetX MNXR95384.
- Isocitrate <-> H2O + cis-Aconitate in the cytosol. isocitrate hydro-lyase (cis-aconitate-forming) (EC 4.2.1.3), encoded by sp_P25516_ACNA_ECOLI or sp_P36683_ACNB_ECOLI. KEGG R01900; MetaNetX MNXR95387.
- Citrate <-> H2O + cis-Aconitate in the cytosol. citrate hydro-lyase (cis-aconitate-forming) (EC 4.2.1.3), encoded by sp_P25516_ACNA_ECOLI or sp_P36683_ACNB_ECOLI. KEGG R01325; MetaNetX MNXR95386.
- D-threo-Isocitric acid <-> H2O + cis-Aconitate in the cytosol. isocitrate hydro-lyase (cis-aconitate-forming) (EC 4.2.1.3), encoded by sp_P25516_ACNA_ECOLI or sp_P36683_ACNB_ECOLI.
- D-erythro-Isocitric acid <-> H2O + cis-Aconitate in the cytosol. isocitrate hydro-lyase (cis-aconitate-forming) (EC 4.2.1.3), encoded by sp_P25516_ACNA_ECOLI or sp_P36683_ACNB_ECOLI.
- Citrate <-> D-threo-Isocitric acid in the cytosol. citrate hydroxymutase (EC 4.2.1.3), encoded by sp_P25516_ACNA_ECOLI or sp_P36683_ACNB_ECOLI.
- Citrate <-> D-erythro-Isocitric acid in the cytosol. citrate hydroxymutase (EC 4.2.1.3), encoded by sp_P25516_ACNA_ECOLI or sp_P36683_ACNB_ECOLI.
- Fumarate + Menaquinol 8 -> Succinate + Menaquinone 8 in the cytosol. fumarate reductase (EC 1.3.5.1), encoded by (sp_P00363_FRDA_ECOLI or sp_P0AC41_SDHA_ECOLI or sp_P0AC47_FRDB_ECOLI) and sp_P0A8Q0_FRDC_ECOLI and sp_P0A8Q3_FRDD_ECOLI.
- Succinate + Ubiquinone-8 -> Fumarate + Ubiquinol-8 in the cytosol. fumarate reductase complex (i.e. FRD, involved in anaerobic respiration, repressed in aerobic respiration) (EC 1.3.5.1), encoded by (sp_P00363_FRDA_ECOLI or sp_P0AC41_SDHA_ECOLI or sp_P0AC47_FRDB_ECOLI) and sp_P0A8Q0_FRDC_ECOLI and sp_P0A8Q3_FRDD_ECOLI.
- Fumarate + 2-Demethylmenaquinol 8 -> Succinate + 2-Demethylmenaquinone 8 in the cytosol. fumarate reductase (EC 1.3.5.1), encoded by (sp_P00363_FRDA_ECOLI or sp_P0AC41_SDHA_ECOLI or sp_P0AC47_FRDB_ECOLI) and sp_P0A8Q0_FRDC_ECOLI and sp_P0A8Q3_FRDD_ECOLI.
- Succinate + Ubiquinone-6 -> Fumarate + Ubiquinol-6 in the cytosol. Succinic dehydrogenase (EC 1.3.5.1), encoded by (sp_P00363_FRDA_ECOLI or sp_P0AC41_SDHA_ECOLI or sp_P0AC47_FRDB_ECOLI) and sp_P0A8Q0_FRDC_ECOLI and sp_P0A8Q3_FRDD_ECOLI.
- Fumarate + Menaquinol6 -> Succinate + Menaquinone6 in the cytosol. fumarate reductase (EC 1.3.5.1), encoded by (sp_P00363_FRDA_ECOLI or sp_P0AC41_SDHA_ECOLI or sp_P0AC47_FRDB_ECOLI) and sp_P0A8Q0_FRDC_ECOLI and sp_P0A8Q3_FRDD_ECOLI.
- Fumarate [cytosol] + mql7 [extracellular space] <-> Succinate [cytosol] + Menaquinone 7 [extracellular space]. succinate dehydrogenase (menaquinol 7:0 proton) (EC 1.3.5.1), encoded by (sp_P00363_FRDA_ECOLI or sp_P0AC41_SDHA_ECOLI or sp_P0AC47_FRDB_ECOLI) and sp_P0A8Q0_FRDC_ECOLI and sp_P0A8Q3_FRDD_ECOLI.
- Fumarate [cytosol] + methymenaquinol 7 [extracellular space] -> Succinate [cytosol] + methylmenaquinone 7 [extracellular space]. succinate dehydrogenase (methylmenaquinol 7: 0proton) (EC 1.3.5.1), encoded by (sp_P00363_FRDA_ECOLI or sp_P0AC41_SDHA_ECOLI or sp_P0AC47_FRDB_ECOLI) and sp_P0A8Q0_FRDC_ECOLI and sp_P0A8Q3_FRDD_ECOLI.

Genes: sp_P25516_ACNA_ECOLI, sp_P36683_ACNB_ECOLI, sp_P00363_FRDA_ECOLI, sp_P0AC41_SDHA_ECOLI, sp_P0AC47_FRDB_ECOLI, sp_P0A8Q0_FRDC_ECOLI, sp_P0A8Q3_FRDD_ECOLI

Subsystem: TCA cycle VI (Helicobacter)